# Cardiolipin Biosynthesis CL(i-13:0/i-22:0/18:2(9Z,11Z)/i-14:0) (SMP0060180, PW061129)

Organism: Homo sapiens
Category: Disease

## Description
Cardiolipin (CL) is an important component of the inner mitochondrial membrane where it constitutes about 20% of the total lipid composition. It is essential for the optimal function of numerous enzymes that are involved in mitochondrial energy metabolism. (Wikipedia) Cardiolipin biosynthesis occurs mainly in the mitochondria, but there also exists an alternative synthesis route for CDP-diacylglycerol that takes place in the endoplasmic reticulum. This second route may supplement this pathway. All membrane-localized enzymes are coloured dark green in the image. First, dihydroxyacetone phosphate (or glycerone phosphate) from glycolysis is used by the cytosolic enzyme glycerol-3-phosphate dehydrogenase [NAD(+)] to synthesize sn-glycerol 3-phosphate. Second, the mitochondrial outer membrane enzyme glycerol-3-phosphate acyltransferase esterifies an acyl-group to the sn-1 position of sn-glycerol 3-phosphate to form 1-acyl-sn-glycerol 3-phosphate (lysophosphatidic acid or LPA). Third, the enzyme 1-acyl-sn-glycerol-3-phosphate acyltransferase converts LPA into phosphatidic acid (PA or 1,2-diacyl-sn-glycerol 3-phosphate) by esterifying an acyl-group to the sn-2 position of the glycerol backbone. PA is then transferred to the inner mitochondrial membrane to continue cardiolipin synthesis. Fourth, magnesium-dependent phosphatidate cytidylyltransferase catalyzes the conversion of PA into CDP-diacylglycerol. Fifth, CDP-diacylglycerol--glycerol-3-phosphate 3-phosphatidyltransferase synthesizes phosphatidylglycerophosphate (PGP). Sixth, phosphatidylglycerophosphatase and protein-tyrosine phosphatase dephosphorylates PGP to form phosphatidylglycerol (PG). Last, cardiolipin synthase catalyzes the synthesis of cardiolipin by transferring a phosphatidyl group from a second CDP-diacylglycerol to PG. It requires a divalent metal cation cofactor. Newly synthesized cardiolipins undergo remodeling, a process carried out by the enzyme tafazzin. A mutated tafazzin gene disrupts this post-synthetic remodeling and causes Barth syndrome (BTHS), an X-linked human disease (PMID: 16973164). BTHS patients seem to lack acyl specificity and consequently, many potential cardiolipin species can exist (PMID: 16226238).

## Proteins
Phosphatidate cytidylyltransferase 2 (CDS2, O95674); Cardiolipin synthase (CRLS1, Q9UJA2); CDP-diacylglycerol--glycerol-3-phosphate 3-phosphatidyltransferase, mitochondrial (PGS1, Q32NB8); Glycerol-3-phosphate acyltransferase 1, mitochondrial (GPAM, Q9HCL2); Glycerol-3-phosphate dehydrogenase [NAD(+)], cytoplasmic (GPD1, P21695); Phosphatidylglycerophosphatase and protein-tyrosine phosphatase 1 (PTPMT1, Q8WUK0); 1-acyl-sn-glycerol-3-phosphate acyltransferase epsilon (AGPAT5, Q9NUQ2)

## Metabolites
CDP-DG(18:2(9Z,11Z)/i-14:0); CDP-DG(i-13:0/i-22:0); CL(i-13:0/i-22:0/18:2(9Z,11Z)/i-14:0); Coenzyme A; Cytidine monophosphate; Cytidine triphosphate; Dihydroxyacetone phosphate; Glycerol 3-phosphate; Hydrogen Ion; Isodocosanoyl-CoA; Isotridecanoyl-CoA; LPA(i-13:0/0:0); NAD; NADH; PA(i-13:0/i-22:0); PG(i-13:0/i-22:0); PGP(i-13:0/i-22:0); Phosphate; Pyrophosphate; Water

## Reactions and transport
1. NADH + Dihydroxyacetone phosphate + Hydrogen Ion => NAD + Glycerol 3-phosphate; enzyme: Glycerol-3-phosphate dehydrogenase [NAD(+)], cytoplasmic (GPD1)
2. Isotridecanoyl-CoA + Glycerol 3-phosphate => Coenzyme A + LPA(i-13:0/0:0); enzyme: Glycerol-3-phosphate acyltransferase 1, mitochondrial (GPAM)
3. LPA(i-13:0/0:0) + Isodocosanoyl-CoA => Coenzyme A + PA(i-13:0/i-22:0); enzyme: 1-acyl-sn-glycerol-3-phosphate acyltransferase epsilon (AGPAT5)
4. Cytidine triphosphate + PA(i-13:0/i-22:0) => CDP-DG(i-13:0/i-22:0) + Pyrophosphate; enzyme: Phosphatidate cytidylyltransferase 2 (CDS2); EC 2.7.7.41
5. CDP-DG(i-13:0/i-22:0) + Glycerol 3-phosphate => Cytidine monophosphate + PGP(i-13:0/i-22:0); enzyme: CDP-diacylglycerol--glycerol-3-phosphate 3-phosphatidyltransferase, mitochondrial (PGS1); EC 2.7.8.5
6. Water + PGP(i-13:0/i-22:0) => PG(i-13:0/i-22:0) + Phosphate; enzyme: Phosphatidylglycerophosphatase and protein-tyrosine phosphatase 1 (PTPMT1)
7. PG(i-13:0/i-22:0) + CDP-DG(18:2(9Z,11Z)/i-14:0) => Cytidine monophosphate + CL(i-13:0/i-22:0/18:2(9Z,11Z)/i-14:0); enzyme: Cardiolipin synthase (CRLS1)

## Linked pathways
Glycolysis via Dihydroxyacetone phosphate

## References
PMID 16678169, PMID 21173190, PMID 22409430, PMID 18238778, PMID 16460752, PMID 24549054, PMID 7772607, PMID 14702039, PMID 17974005